One subsystem of AGORA 1.03 Aggregatibacter aphrophilus NJ8700, a genome-scale metabolic model of Aggregatibacter aphrophilus NJ8700: 4 reactions and 5 genes.

1. Adenine Phosphoribosyltransferase, EC 2.4.2.7, 2.4.2.8
   Adenine + 5-Phospho-alpha-D-ribose 1-diphosphate => AMP + Diphosphate  (cytosol)
   Genes: g.2675.peg.1115

2. Guanine Phosphoribosyltransferase, EC 2.4.2.22, 2.4.2.7, 2.4.2.8
   Guanine + 5-Phospho-alpha-D-ribose 1-diphosphate => GMP + Diphosphate  (cytosol)
   Genes: g.2675.peg.34 or g.2675.peg.769

3. Hypoxanthine Phosphoribosyltransferase (Hypoxanthine), EC 2.4.2.8
   Hypoxanthine + 5-Phospho-alpha-D-ribose 1-diphosphate => IMP + Diphosphate  (cytosol)
   Genes: g.2675.peg.34

4. uracil phosphoribosyltransferase, EC 2.4.2.9
   5-Phospho-alpha-D-ribose 1-diphosphate + uracil => Diphosphate + UMP  (cytosol)
   Genes: (g.2675.peg.1821 or g.2675.peg.246) and g.2675.peg.1821

Subsystem: Nucleotide salvage pathway